Bifidobacterium_longum_MODEL (pavan-kumar-s/community_modelling): Galactose metabolism
Organism: Bifidobacterium longum
11 reactions and 9 genes.
The model file names no subsystems; reactions are grouped by the subsystem or pathway that their identifiers have in BiGG, VMH, KEGG or MetaCyc, so a group may be only a fragment of its pathway.

- UDP-glucose <-> UDP-galactose in the cytosol. UDPglucose 4-epimerase (EC 5.1.3.2), encoded by Bifidobacterium_longum.CDS.1526 and Bifidobacterium_longum.CDS.1499.
- UDP-galactose <-> UDP-D-galacto-1,4-furanose in the cytosol. UDP-D-galactopyranose furanomutase (EC 5.4.99.9), encoded by Bifidobacterium_longum.CDS.1692.
- UDP-glucose + D-Galactose 1-phosphate <-> UDP-galactose + Glucose-1-phosphate in the cytosol. UDPglucose:alpha-D-galactose-1-phosphate uridylyltransferase (EC 2.7.7.12), encoded by Bifidobacterium_longum.CDS.50.
- H2O + N-Acetyl-D-galactosamine 6-phosphate <-> Acetate + D-Galactosamine 6-phosphate in the cytosol. N-Acetyl-D-galactosamine 6-phosphate amidohydrolase (EC 3.5.1.25), encoded by Bifidobacterium_longum.CDS.1144 and Bifidobacterium_longum.CDS.2123.
- H2O + Stachyose -> Galactose + Melitose in the cytosol. a-galactosidase (stachyose) (EC 3.2.1.22), encoded by Bifidobacterium_longum.CDS.2186.
- H2O + Melibiose <-> D-Glucose + Galactose in the cytosol. melibiose galactohydrolase (EC 3.2.1.22), encoded by Bifidobacterium_longum.CDS.2186.
- ATP + Galactose -> ADP + H+ + D-Galactose 1-phosphate in the cytosol. ATP:D-galactose 1-phosphotransferase (EC 2.7.1.6), encoded by Bifidobacterium_longum.CDS.51.
- UTP + D-Galactose 1-phosphate -> PPi + UDP-galactose in the cytosol. UTP:alpha-D-galactose-1-phosphate uridylyltransferase (EC 2.7.7.10), encoded by Bifidobacterium_longum.CDS.50.
- H2O + Melitose -> Sucrose + Galactose in the cytosol. Raffinose galactohydrolase (EC 3.2.1.22), encoded by Bifidobacterium_longum.CDS.2186.
- H2O + Sucrose -> D-Glucose + D-Fructose in the cytosol. sucrose glucohydrolase (EC 3.2.1.10, 3.2.1.48, 3.2.1.20), encoded by Bifidobacterium_longum.CDS.1225.
- H2O + Manninotriose -> Galactose + Melibiose in the cytosol. rxn03838 (EC 3.2.1.22), encoded by Bifidobacterium_longum.CDS.2186.

Genes: Bifidobacterium_longum.CDS.1526, Bifidobacterium_longum.CDS.1499, Bifidobacterium_longum.CDS.1225, Bifidobacterium_longum.CDS.1692, Bifidobacterium_longum.CDS.2186, Bifidobacterium_longum.CDS.50, Bifidobacterium_longum.CDS.1144, Bifidobacterium_longum.CDS.2123, Bifidobacterium_longum.CDS.51